Pathway: Aminobenzoate degradation - Sulfolobus acidocaldarius N8
KEGG pathway sacn00627
Organism: Sulfolobus acidocaldarius N8 (Prokaryotes > Archaea > Thermoproteota > Sulfolobus)
Derived from the reference map by orthology, which does not show that the pathway is active here.
Only part of this genome's gene assignments is listed here.
Class: Metabolism > Xenobiotics biodegradation and metabolism

[Reactions]
Benzoyl phosphate => Benzoate. Benzoyl phosphate + H2O <=> Benzoate + Orthophosphate (R01421, EC 3.6.1.7). Catalysed by acylphosphatase: SacN8_06910.
4-Hydroxyphenylglyoxylate => 4-Hydroxybenzaldehyde. 4-Hydroxyphenylglyoxylate <=> 4-Hydroxybenzaldehyde + CO2 (R02672, EC 4.1.1.7). Catalysed by benzoylformate decarboxylase: SacN8_08475.
alpha-Oxo-benzeneacetic acid => Benzaldehyde. alpha-Oxo-benzeneacetic acid <=> Benzaldehyde + CO2 (R01764, EC 4.1.1.7). Catalysed by benzoylformate decarboxylase: SacN8_08475.
Phenol => 4-Hydroxybenzoate. 4-Hydroxybenzoate <=> Phenol + CO2 (R01238, EC 4.1.1.61). Catalysed by flavin prenyltransferase: SacN8_04155.
Crotonoyl-CoA => (S)-3-Hydroxybutanoyl-CoA. (S)-3-Hydroxybutanoyl-CoA <=> Crotonoyl-CoA + H2O (R03026, EC 4.2.1.17). Catalysed by enoyl-CoA hydratase: SacN8_11145.
Benzamide => Benzoate. Benzamide + H2O <=> Benzoate + Ammonia (R05590, EC 3.5.1.4). Catalysed by amidase: SacN8_10550.
